Heme synthesis in Moraxella catarrhalis 101P30B1
Subsystem of AGORA2 Moraxella catarrhalis 101P30B1, a genome-scale metabolic model of Moraxella catarrhalis 101P30B1, version 2.01. It holds 8 reactions and 7 genes.
Reactions are grouped by the subsystem they have in other AGORA2 strains.

1. Ferrochelatase, Cytosol (FCLTc)
   Fe2+ + Protoporphyrin → 2 proton + Protoheme  (cytoplasm)
   Genes: E9Y_RS07250

2. glutamate-1-semialdehyde aminotransferase (G1SAT), EC 5.4.3.8
   L-Glutamate 1-semialdehyde ⇌ 5-Amino-4-oxopentanoate  (cytoplasm)
   Genes: E9Y_RS00310

3. Porphobilinogen Synthase (PPBNGS), EC 4.2.1.24
   2 5-Amino-4-oxopentanoate → 2 Water + proton + Porphobilinogen  (cytoplasm)
   Genes: E9Y_RS01845

4. Hydroxymethylbilane Synthase (HMBS), EC 2.5.1.61, 4.3.1.8
   Water + 4 Porphobilinogen → Hydroxymethylbilane + 4 Ammonium  (cytoplasm)
   Genes: E9Y_RS03195

5. Uroporphyrinogen-Iii Synthase (UPP3S), EC 4.2.1.75
   Hydroxymethylbilane → Water + Uroporphyrinogen III  (cytoplasm)
   Genes: E9Y_RS03190

6. Uroporphyrinogen Decarboxylase (Uroporphyrinogen Iii) (UPPDC1), EC 4.1.1.37
   4 proton + Uroporphyrinogen III → 4 Carbon dioxide + Coproporphyrinogen III  (cytoplasm)
   Genes: E9Y_RS05595

7. Coproporphyrinogen Oxidase (O2 Required) (CPPPGO), EC 1.3.3.3
   Coproporphyrinogen III + 2 proton + O2 → 2 Carbon dioxide + 2 Water + Protoporphyrinogen IX  (cytoplasm)
   Genes: E9Y_RS06480

8. uroporphyrinogen decarboxylase (uroporphyrinogen I) (UPPDC2b), EC 4.1.1.37
   UroporphyrinogenI + 4 proton → 4 Carbon dioxide + Coproporphyrinogen I  (cytoplasm)
   Genes: E9Y_RS05595

Genes: E9Y_RS06480, E9Y_RS07250, E9Y_RS00310, E9Y_RS03195, E9Y_RS01845, E9Y_RS03190, E9Y_RS05595